One subsystem of Gallimonas_sp944367465_corn_gapFilled_adapted (ParkinsonLab/Chicken_microbiome), a genome-scale metabolic model of an organism or community that the file does not name: 17 reactions and 2 genes.

- H2O + NAD => 2 H+ + AMP + Nicotinamide ribonucleotide in the cytosol. NAD+ phosphohydrolase (EC 3.6.1.23, 3.6.1.9, 3.6.1.19), encoded by k141_601_2234_843.
- H2O + FAD => 2 H+ + AMP + FMN in the cytosol. FAD nucleotidohydrolase (EC 3.6.1.23, 3.6.1.9, 3.6.1.19), encoded by k141_601_2234_843.
- 5-10-Methylenetetrahydrofolate + dUMP + FMNH2 <=> H+ + FMN + Tetrahydrofolate + dTMP in the cytosol. TMDSf (EC 2.1.1.45), encoded by k141_279_4641_3847.
- H2O + UDP-glucose => 2 H+ + UMP + Glucose-1-phosphate in the cytosol. UDP-glucose glucophosphohydrolase (EC 3.6.1.23, 3.6.1.9, 3.6.1.19), encoded by k141_601_2234_843.
- H2O + GTP => 2 H+ + PPi + GMP in the cytosol. GTP diphosphohydrolase (diphosphate-forming) (EC 3.6.1.23, 3.6.1.9, 3.6.1.19), encoded by k141_601_2234_843.
- H2O + 3-phosphoadenylylsulfate => 2 H+ + Adenosine 3-5-bisphosphate + Sulfate in the cytosol. 3'-phosphoadenylyl-sulfate sulfohydrolase (EC 3.6.1.23, 3.6.1.9, 3.6.1.19), encoded by k141_601_2234_843.
- H2O + UTP => 2 H+ + UMP + PPi in the cytosol. Uridine triphosphate pyrophosphohydrolase (EC 3.6.1.23, 3.6.1.9, 3.6.1.19), encoded by k141_601_2234_843.
- H2O + ITP => 2 H+ + PPi + IMP in the cytosol. Inosine 5'-triphosphate pyrophosphohydrolase (EC 3.6.1.23, 3.6.1.9, 3.6.1.19), encoded by k141_601_2234_843.
- H2O + dGTP => 2 H+ + PPi + dGMP in the cytosol. 2'-Deoxyguanosine 5'-triphosphate diphosphohydrolase (EC 3.6.1.23, 3.6.1.9, 3.6.1.19), encoded by k141_601_2234_843.
- H2O + dUTP => 2 H+ + PPi + dUMP in the cytosol. dUTP nucleotidohydrolase (EC 3.6.1.23, 3.6.1.9, 3.6.1.19), encoded by k141_601_2234_843.
- 5-10-Methylenetetrahydrofolate + dUMP => dTMP + Dihydrofolate in the cytosol. 5,10-Methylenetetrahydrofolate:dUMP C-methyltransferase (EC 2.1.1.45), encoded by k141_279_4641_3847.
- H2O + XTP => 2 H+ + PPi + XMP in the cytosol. XTP pyrophosphohydrolase (EC 3.6.1.23, 3.6.1.9, 3.6.1.19), encoded by k141_601_2234_843.
- H2O + Deamido-NAD => 2 H+ + AMP + Nicotinate ribonucleotide in the cytosol. Deamino-NAD+ nucleotidohydrolase (EC 3.6.1.23, 3.6.1.9, 3.6.1.19), encoded by k141_601_2234_843.
- H2O + Dephospho-CoA => 2 H+ + AMP + Phosphopantetheine in the cytosol. Dephospho-CoA nucleotidohydrolase (EC 3.6.1.23, 3.6.1.9, 3.6.1.19), encoded by k141_601_2234_843.
- H2O + dITP => 2 H+ + PPi + dIMP in the cytosol. 2'-Deoxyinosine-5'-triphosphate pyrophosphohydrolase (EC 3.6.1.23, 3.6.1.9, 3.6.1.19), encoded by k141_601_2234_843.
- H2O + Dinucleotide => 2 Mononucleotide in the cytosol. Dinucleotide nucleotidohydrolase (EC 3.6.1.23, 3.6.1.9, 3.6.1.19), encoded by k141_601_2234_843.
- H2O + 6-Thioinosine-5'-triphosphate => H+ + PPi + 6-Thioinosine 5'-monophosphate in the cytosol. inosine triphosphate pyrophosphatase (EC 3.6.1.23, 3.6.1.9, 3.6.1.19), encoded by k141_601_2234_843.

Genes: k141_601_2234_843, k141_279_4641_3847

Subsystem: pyrimidine deoxyribonucleotides de novo biosynthesis II